BiGGr 511145_185: Murein Recycling
Organism: Escherichia coli str. K-12 substr. MG1655 (genome 511145.185)
5 reactions and 5 genes.
The model file names no subsystems; reactions are grouped by the subsystem or pathway that their identifiers have in BiGG, VMH, KEGG or MetaCyc, so a group may be only a fragment of its pathway.

1. N-acetylglucosamine kinase, EC 2.7.1.59
   N-acetyl-D-glucosamine + ATP(4-) → N-acetyl-D-glucosamine 6-phosphate(2-) + ADP(3-) + hydron  (cytosol)
   Genes: HJCJAKPC_02424
   Rhea 17417

2. L-alanyl-gamma-glutamate epimerase, EC 5.1.1.20
   L-alanyl-D-glutamate(1-) ⇌ L-alanyl-L-glutamate(1-)  (cytosol)
   Genes: HJCJAKPC_02216
   Rhea 28394

3. L-alanyl-gamma-L-glutamate peptidase, EC 3.4.13.18
   L-alanyl-L-glutamate(1-) + H2O → L-alanine + L-glutamate(1-)  (cytosol)
   Genes: HJCJAKPC_03306
   Rhea 29335

4. 1,6-anhydrous-N-Acetylmuramate kinase
   1,6-anhydro-N-acetyl-beta-muramate + ATP(4-) + H2O → N-acetyl-beta-muramate 6-phosphate + ADP(3-) + hydron  (cytosol)
   Genes: HJCJAKPC_01899

5. D-alanine-D-alanine dipeptidase, EC 3.4.13.22
   D-alanyl-D-alanine zwitterion + H2O → 2 D-alanine  (cytosol)
   Genes: HJCJAKPC_02052
   Rhea 20661